One subsystem of 698958.3 (emmamglass/Gardnerella_Pangenome), a genome-scale metabolic model of Gardnerella pickettii 00703Bmash: 14 reactions and 17 genes.
The model file names no subsystems; reactions are grouped by the subsystem or pathway that their identifiers have in BiGG, VMH, KEGG or MetaCyc, so a group may be only a fragment of its pathway.
Gene identifiers with a prefix, such as stur:STURON_00823, appear to be sequence matches in KEGG and can belong to other species.

- Ribose 1-phosphate <-> alpha-D-Ribose 5-phosphate in the cytosol. Phosphoglucomutase (EC 5.4.2.2, 5.4.2.7), encoded by stur:STURON_00823 or gva:HMPREF0424_0298.
- D-Xylulose5-phosphate + alpha-D-Ribose 5-phosphate <-> Glyceraldehyde3-phosphate + Sedoheptulose7-phosphate in the cytosol. Transketolase (EC 2.2.1.1), encoded by apv:Apar_0129 or gva:HMPREF0424_0902.
- Sedoheptulose7-phosphate + Glyceraldehyde3-phosphate <-> D-fructose-6-phosphate + D-Erythrose4-phosphate in the cytosol. Transaldolase (EC 2.2.1.2), encoded by gvg:HMPREF0421_20790.
- D-Xylulose5-phosphate + D-Erythrose4-phosphate <-> 6-O-phosphonato-beta-D-fructofuranose + Glyceraldehyde3-phosphate in the cytosol. D-Fructose 6-phosphate:D-glyceraldehyde-3-phosphate glycolaldehyde transferase (EC 2.2.1.1), encoded by apv:Apar_0129 or gva:HMPREF0424_0902.
- GLCN + ATP <-> ADP + H+ + 6-Phospho-D-gluconate in the cytosol. Gluconokinase (EC 2.7.1.12), encoded by gvg:HMPREF0421_20297.
- 6-phospho-D-glucono-1-5-lactone + H2O <-> 6-Phospho-D-gluconate + H+ in the cytosol. 6-Phosphogluconolactonase (EC 3.1.1.31), encoded by gvg:HMPREF0421_21328.
- NADP + 6-Phospho-D-gluconate <-> NADPH + CO2 + D-Ribulose5-phosphate in the cytosol. Phosphogluconate Dehydrogenase (Decarboxylating) (EC 1.1.1.351, 1.1.1.44), encoded by gvg:HMPREF0421_20299 or snu:SPNA45_01674 or gvh:HMPREF9231_0192.
- D-Ribulose5-phosphate <-> D-Xylulose5-phosphate in the cytosol. Erythrose-4-Phosphate Epimerase (EC 5.1.3.1), encoded by gvh:HMPREF9231_0758.
- Phosphate + D-Xylulose5-phosphate -> H2O + Glyceraldehyde3-phosphate + Acetylphosphate in the cytosol. D-Xylulose 5-Phosphate D-Glyceraldehyde-3-Phosphate-Lyase (Adding Phosphate; Acetyl-Phosphate-Forming) (EC 4.1.2.22, 4.1.2.9), encoded by gvg:HMPREF0421_20576.
- ribose-5-phosphate <-> D-Ribulose5-phosphate in the cytosol. 5-phosphoribose isomerase (EC 5.3.1.6), encoded by gvh:HMPREF9231_1170.
- ATP + D-Ribose <-> ADP + H+ + ribose-5-phosphate in the cytosol. Ribokinase (EC 2.7.1.15), encoded by gvh:HMPREF9231_0377.
- ribose-5-phosphate + ATP <-> AMP + H+ + PRPP in the cytosol. 5-phosphoribose pyrophosphorylase (EC 2.7.6.1), encoded by gvh:HMPREF9231_0378 or gvh:HMPREF9231_0708.
- deoxyribose-5-phosphate + ADP + H+ <-> Thyminose + ATP in the cytosol. Deoxyribokinase (EC 2.7.1.15), encoded by gvh:HMPREF9231_0377.
- NADP + beta-D-Glucose 6-phosphate <-> NADPH + H+ + 6-phospho-D-glucono-1-5-lactone in the cytosol. 6-phosphoglucose dehydrogenase (EC 1.1.1.49), encoded by gvg:HMPREF0421_21326.

Subsystem: Pentose phosphate pathway